One subsystem of 354356.0 (lanl/friendlyNets), a genome-scale metabolic model of Niastella koreensis: 3 reactions and 8 genes.
The model file names no subsystems; reactions are grouped by the subsystem or pathway that their identifiers have in BiGG, VMH, KEGG or MetaCyc, so a group may be only a fragment of its pathway.

1. ATP:glycerol 3-phosphotransferase, EC 2.7.1.30
   ATP + Glycerol -> ADP + H+ + Glycerol-3-phosphate  (cytosol)
   Genes: WP_014217017.1 or WP_014216385.1

2. Glycerol:NAD+ oxidoreductase, EC 1.1.1.-, 1.1.1.1, 1.1.1.21
   NAD + Glycerol <-> NADH + H+ + D-Glyceraldehyde  (cytosol)
   Genes: WP_014218554.1 or WP_207622386.1 or WP_014222483.1 or WP_014219814.1

3. D-Glyceraldehyde:NAD+ oxidoreductase, EC 1.2.1.3
   H2O + NAD + D-Glyceraldehyde -> NADH + 2 H+ + Glycerate  (cytosol)
   Genes: WP_014222746.1 or WP_014219845.1

Genes: WP_014217017.1, WP_014216385.1, WP_014218554.1, WP_207622386.1, WP_014222483.1, WP_014219814.1, WP_014222746.1, WP_014219845.1

Subsystem: Glycerolipid metabolism